# Cardiolipin Biosynthesis CL(10:0/i-19:0/23:0/a-25:0) (SMP0605737)

Organism: Rattus norvegicus
Category: Metabolite Pathway / Metabolic
Propagated by homology from SMP0182230

## Description
Cardiolipin (CL) is an important component of the inner mitochondrial membrane where it constitutes about 20% of the total lipid composition. It is essential for the optimal function of numerous enzymes that are involved in mitochondrial energy metabolism (Wikipedia). Cardiolipin biosynthesis occurs mainly in the mitochondria, but there also exists an alternative synthesis route for CDP-diacylglycerol that takes place in the endoplasmic reticulum. This second route may supplement this pathway. All membrane-localized enzymes are coloured dark green in the image. First, dihydroxyacetone phosphate (or glycerone phosphate) from glycolysis is used by the cytosolic enzyme glycerol-3-phosphate dehydrogenase [NAD(+)] to synthesize sn-glycerol 3-phosphate. Second, the mitochondrial outer membrane enzyme glycerol-3-phosphate acyltransferase esterifies an acyl-group to the sn-1 position of sn-glycerol 3-phosphate to form 1-acyl-sn-glycerol 3-phosphate (lysophosphatidic acid or LPA). Third, the enzyme 1-acyl-sn-glycerol-3-phosphate acyltransferase converts LPA into phosphatidic acid (PA or 1,2-diacyl-sn-glycerol 3-phosphate) by esterifying an acyl-group to the sn-2 position of the glycerol backbone. PA is then transferred to the inner mitochondrial membrane to continue cardiolipin synthesis. Fourth, magnesium-dependent phosphatidate cytidylyltransferase catalyzes the conversion of PA into CDP-diacylglycerol. Fifth, CDP-diacylglycerol--glycerol-3-phosphate 3-phosphatidyltransferase synthesizes phosphatidylglycerophosphate (PGP). Sixth, phosphatidylglycerophosphatase and protein-tyrosine phosphatase dephosphorylates PGP to form phosphatidylglycerol (PG). Last, cardiolipin synthase catalyzes the synthesis of cardiolipin by transferring a phosphatidyl group from a second CDP-diacylglycerol to PG. It requires a divalent metal cation cofactor.

## References
PMID 15057822, PMID 22673903, PMID 15489334, PMID 15632090